Transport, peroxisome in Yarrowia lipolytica CLIB122
Subsystem of blankName (JBiaggi/GECKO), a genome-scale metabolic model of Yarrowia lipolytica CLIB122. It holds 74 reactions.

- O-acetylcarnitine [peroxisome] -> O-acetylcarnitine [cytoplasm]. acetylcarnitine transport, no gene assigned.
- (R)-carnitine [cytoplasm] -> (R)-carnitine [peroxisome]. carnitine transport, no gene assigned.
- (R)-carnitine [cytoplasm] + O-acetylcarnitine [peroxisome] -> O-acetylcarnitine [cytoplasm] + (R)-carnitine [peroxisome]. carnitine-acetylcarnitine carrier, no gene assigned.
- CO2 [cytoplasm] -> CO2 [peroxisome]. CO2 transport, no gene assigned.
- CO2 [peroxisome] -> CO2 [cytoplasm]. CO2 transport (reversible), no gene assigned.
- CoA [peroxisome] -> CoA [cytoplasm]. coenzyme A transport, no gene assigned.
- CoA [cytoplasm] -> CoA [peroxisome]. coenzyme A transport (reversible), no gene assigned.
- diphosphate [cytoplasm] -> diphosphate [peroxisome]. diphosphate transport, no gene assigned.
- diphosphate [peroxisome] -> diphosphate [cytoplasm]. diphosphate transport (reversible), no gene assigned.
- oxygen [cytoplasm] -> oxygen [peroxisome]. O2 transport, no gene assigned.
- oxygen [peroxisome] -> oxygen [cytoplasm]. O2 transport (reversible), no gene assigned.
- H2O [cytoplasm] -> H2O [peroxisome]. water diffusion, no gene assigned.
- H2O [peroxisome] -> H2O [cytoplasm]. water diffusion (reversible), no gene assigned.
- ATP [cytoplasm] + lauroyl-CoA [cytoplasm] + H2O [cytoplasm] -> H+_p+1 [cytoplasm] + ADP [cytoplasm] + lauroyl-CoA [peroxisome] + phosphate [cytoplasm]. fatty acyl-CoA transport via ABC system (C12:0), no gene assigned.
- H+_p+1 [cytoplasm] -> H+_p+1 [peroxisome]. H+ diffusion, no gene assigned.
- ADP [peroxisome] + H+_p+1 [peroxisome] + ATP [cytoplasm] -> H+_p+1 [cytoplasm] + ADP [cytoplasm] + ATP [peroxisome]. ADP/ATP transporter, no gene assigned.
- H+_p+1 [peroxisome] + ATP [cytoplasm] + AMP [peroxisome] -> H+_p+1 [cytoplasm] + ATP [peroxisome] + AMP [cytoplasm]. AMP/ATP transporter, no gene assigned.
- H+_p+1 [peroxisome] -> H+_p+1 [cytoplasm]. H+ diffusion (reversible), no gene assigned.
- ATP [cytoplasm] + myristoyl-CoA [cytoplasm] + H2O [cytoplasm] -> H+_p+1 [cytoplasm] + ADP [cytoplasm] + myristoyl-CoA [peroxisome] + phosphate [cytoplasm]. fatty acyl-CoA transport via ABC system (C14:0), no gene assigned.
- palmitoyl-CoA [cytoplasm] + ATP [cytoplasm] + H2O [cytoplasm] -> H+_p+1 [cytoplasm] + ADP [cytoplasm] + palmitoyl-CoA [peroxisome] + phosphate [cytoplasm]. fatty acyl-CoA transport via ABC system (C16:0), no gene assigned.
- ATP [cytoplasm] + palmitoleoyl-CoA [cytoplasm] + H2O [cytoplasm] -> H+_p+1 [cytoplasm] + ADP [cytoplasm] + palmitoleoyl-CoA [peroxisome] + phosphate [cytoplasm]. fatty acyl-CoA transport via ABC system (C16:1), no gene assigned.
- stearoyl-CoA [cytoplasm] + ATP [cytoplasm] + H2O [cytoplasm] -> H+_p+1 [cytoplasm] + ADP [cytoplasm] + stearoyl-CoA [peroxisome] + phosphate [cytoplasm]. fatty acyl-CoA transport via ABC system (C18:0), no gene assigned.
- ATP [cytoplasm] + oleoyl-CoA [cytoplasm] + H2O [cytoplasm] -> H+_p+1 [cytoplasm] + ADP [cytoplasm] + oleoyl-CoA [peroxisome] + phosphate [cytoplasm]. fatty acyl-CoA transport via ABC system (C18:1), no gene assigned.
- ATP [cytoplasm] + icosanoyl-CoA [cytoplasm] + H2O [cytoplasm] -> H+_p+1 [cytoplasm] + ADP [cytoplasm] + icosanoyl-CoA [peroxisome] + phosphate [cytoplasm]. fatty acyl-CoA transport via ABC system (C20:0), no gene assigned.
- ATP [cytoplasm] + docosanoyl-CoA [cytoplasm] + H2O [cytoplasm] -> H+_p+1 [cytoplasm] + ADP [cytoplasm] + docosanoyl-CoA [peroxisome] + phosphate [cytoplasm]. fatty acyl-CoA transport via ABC system (C22:0), no gene assigned.
- tetracosanoyl-CoA [cytoplasm] + ATP [cytoplasm] + H2O [cytoplasm] -> H+_p+1 [cytoplasm] + ADP [cytoplasm] + tetracosanoyl-CoA [peroxisome] + phosphate [cytoplasm]. fatty acyl-CoA transport via ABC system (C24:0), no gene assigned.
- hexacosanoyl-CoA [cytoplasm] + ATP [cytoplasm] + H2O [cytoplasm] -> H+_p+1 [cytoplasm] + ADP [cytoplasm] + hexacosanoyl-CoA [peroxisome] + phosphate [cytoplasm]. fatty acyl-CoA transport via ABC system (C26:0), no gene assigned.
- ATP [cytoplasm] + linoleoyl-CoA [cytoplasm] + H2O [cytoplasm] -> H+_p+1 [cytoplasm] + ADP [cytoplasm] + linoleoyl-CoA [peroxisome] + phosphate [cytoplasm]. fatty acyl-CoA transport via ABC system (C18:2), no gene assigned.
- stearate [cytoplasm] -> stearate [peroxisome]. octadecanoate (n-C18:0) transport, no gene assigned.
- stearate [peroxisome] -> stearate [cytoplasm]. octadecanoate (n-C18:0) transport (reversible), no gene assigned.
- 4-hydroxy-2-oxoglutarate [cytoplasm] -> 4-hydroxy-2-oxoglutarate [peroxisome]. 4-hydroxy-2-oxoglutarate transport, no gene assigned.
- 4-hydroxy-2-oxoglutarate [peroxisome] -> 4-hydroxy-2-oxoglutarate [cytoplasm]. 4-hydroxy-2-oxoglutarate transport (reversible), no gene assigned.
- 2-oxoglutarate [cytoplasm] -> 2-oxoglutarate [peroxisome]. AKG transporter, peroxisome, no gene assigned.
- 2-oxoglutarate [peroxisome] -> 2-oxoglutarate [cytoplasm]. AKG transporter, peroxisome (reversible), no gene assigned.
- L-aspartate [cytoplasm] + L-glutamate [peroxisome] -> L-aspartate [peroxisome] + L-glutamate [cytoplasm]. aspartate-glutamate transporter, no gene assigned.
- L-aspartate [peroxisome] + L-glutamate [cytoplasm] -> L-aspartate [cytoplasm] + L-glutamate [peroxisome]. aspartate-glutamate transporter (reversible), no gene assigned.
- citrate [cytoplasm] + isocitrate [peroxisome] -> citrate [peroxisome] + isocitrate [cytoplasm]. citrate/isocitrate antiport, no gene assigned.
- citrate [peroxisome] + isocitrate [cytoplasm] -> citrate [cytoplasm] + isocitrate [peroxisome]. citrate/isocitrate antiport (reversible), no gene assigned.
- citrate [cytoplasm] + (S)-malate [peroxisome] -> citrate [peroxisome] + (S)-malate [cytoplasm]. citrate/malate antiport (reversible), no gene assigned.
- citrate [peroxisome] + (S)-malate [cytoplasm] -> citrate [cytoplasm] + (S)-malate [peroxisome]. citrate/malate antiport, no gene assigned.
- oxaloacetate [cytoplasm] + (S)-malate [peroxisome] -> oxaloacetate [peroxisome] + (S)-malate [cytoplasm]. malate/oxaloacetate shuttle, no gene assigned.
- oxaloacetate [peroxisome] + (S)-malate [cytoplasm] -> oxaloacetate [cytoplasm] + (S)-malate [peroxisome]. malate/oxaloacetate shuttle (reversible), no gene assigned.
- decanoate [cytoplasm] -> decanoate [peroxisome]. decanoate (n-C10:0) transport, cytoplasm-peroxisome, no gene assigned.
- decanoate [peroxisome] -> decanoate [cytoplasm]. decanoate (n-C10:0) transport, cytoplasm-peroxisome (reversible), no gene assigned.
- laurate [cytoplasm] -> laurate [peroxisome]. laurate (n-C12:0) transport, cytoplasm-peroxisome, no gene assigned.
- laurate [peroxisome] -> laurate [cytoplasm]. laurate (n-C12:0) transport, cytoplasm-peroxisome (reversible), no gene assigned.
- myristate [cytoplasm] -> myristate [peroxisome]. myristate (n-C14:0) transport, cytoplasm-peroxisome, no gene assigned.
- myristate [peroxisome] -> myristate [cytoplasm]. myristate (n-C14:0) transport, cytoplasm-peroxisome (reversible), no gene assigned.
- palmitate [cytoplasm] -> palmitate [peroxisome]. palmitate (n-C16:0) transport, cytoplasm-peroxisome, no gene assigned.
- palmitate [peroxisome] -> palmitate [cytoplasm]. palmitate (n-C16:0) transport, cytoplasm-peroxisome (reversible), no gene assigned.
- palmitoleate [cytoplasm] -> palmitoleate [peroxisome]. palmitoleate (n-C16:1) transport, cytoplasm-peroxisome, no gene assigned.
- palmitoleate [peroxisome] -> palmitoleate [cytoplasm]. palmitoleate (n-C16:1) transport, cytoplasm-peroxisome (reversible), no gene assigned.
- octanoate [cytoplasm] -> octanoate [peroxisome]. octanoate (n-C8:0) transport, cytoplasm-peroxisome, no gene assigned.
- octanoate [peroxisome] -> octanoate [cytoplasm]. octanoate (n-C8:0) transport, cytoplasm-peroxisome (reversible), no gene assigned.
- glyoxylate [cytoplasm] -> glyoxylate [peroxisome]. glyoxylate transport, no gene assigned.
- glyoxylate [peroxisome] -> glyoxylate [cytoplasm]. glyoxylate transport (reversible), no gene assigned.
- erythro-4-hydroxy-L-glutamic acid [cytoplasm] -> erythro-4-hydroxy-L-glutamic acid [peroxisome]. L-erythro-4-hydroxyglutamate transport, no gene assigned.
- erythro-4-hydroxy-L-glutamic acid [peroxisome] -> erythro-4-hydroxy-L-glutamic acid [cytoplasm]. L-erythro-4-hydroxyglutamate transport (reversible), no gene assigned.
- NMN [cytoplasm] -> NMN [peroxisome]. NMN transport, no gene assigned.
- NMN [peroxisome] -> NMN [cytoplasm]. NMN transport (reversible), no gene assigned.
- TRX1-disulphide [cytoplasm] -> TRX1-disulphide [peroxisome]. oxidized thioredoxin transport, no gene assigned.
- TRX1-disulphide [peroxisome] -> TRX1-disulphide [cytoplasm]. oxidized thioredoxin transport (reversible), no gene assigned.
- TRX1 [cytoplasm] -> TRX1 [peroxisome]. reduced thioredoxin transport, no gene assigned.
- TRX1 [peroxisome] -> TRX1 [cytoplasm]. reduced thioredoxin transport (reversible), no gene assigned.
- L-tyrosine [cytoplasm] -> L-tyrosine [peroxisome]. tyrosine transport, no gene assigned.
- L-tyrosine [peroxisome] -> L-tyrosine [cytoplasm]. tyrosine transport (reversible), no gene assigned.
- butyrate [cytoplasm] -> butyrate [peroxisome]. butyrate (n-C4:0) transport, cytoplasm-peroxisome, no gene assigned.
- butyrate [peroxisome] -> butyrate [cytoplasm]. butyrate (n-C4:0) transport, cytoplasm-peroxisome (reversible), no gene assigned.
- hexanoate [cytoplasm] -> hexanoate [peroxisome]. hexanoate (n-C6:0) transport, cytoplasm-peroxisome, no gene assigned.
- hexanoate [peroxisome] -> hexanoate [cytoplasm]. hexanoate (n-C6:0) transport, cytoplasm-peroxisome (reversible), no gene assigned.
- oleate [cytoplasm] -> oleate [peroxisome]. octadecenoate (n-C18:1) transport, cytoplasm-peroxisome, no gene assigned.
- oleate [peroxisome] -> oleate [cytoplasm]. octadecenoate (n-C18:1) transport, cytoplasm-peroxisome (reversible), no gene assigned.
- linoleate [cytoplasm] -> linoleate [peroxisome]. octadecenoate (n-C18:1) transport, cytoplasm-peroxisome, no gene assigned.
- linoleate [peroxisome] -> linoleate [cytoplasm]. octadecenoate (n-C18:1) transport, cytoplasm-peroxisome (reversible), no gene assigned.